Reactions with no subsystem in Homo sapiens (part 32 of 100)
Subsystem of ecHuman-GEM-integrated (HanhanXioyoge/ECOMAP), a genome-scale metabolic model of Homo sapiens. It holds 24260 reactions and 1890 genes.

- 4-androstene-3,17-dione + H+ + NADPH -> NADP+ + testosterone in the cytosol. testosterone:NADP+ 17-oxidoreductase (EC 1.1.1.62, 1.1.1.64), encoded by AKR1C3.
- 4-androstene-3,17-dione + H+ + NADPH -> NADP+ + testosterone in the cytosol. testosterone:NADP+ 17-oxidoreductase (EC 1.1.1.62, 1.1.1.64), encoded by HSD17B11.
- 4-androstene-3,17-dione + H+ + NADPH -> NADP+ + testosterone in the cytosol. testosterone:NADP+ 17-oxidoreductase (EC 1.1.1.62, 1.1.1.64), encoded by HSD17B8.
- 4-androstene-3,17-dione + H+ + NADPH -> 5alpha-androstane-3,17-dione + NADP+ in the cytosol. 5alpha-androstane-3,17-dione:NADP+ delta4-oxidoreductase (EC 1.3.1.3, 1.3.99.6), encoded by AKR1D1.
- 5alpha-androstane-3,17-dione + NADP+ -> 4-androstene-3,17-dione + H+ + NADPH in the cytosol. 5alpha-androstane-3,17-dione:NADP+ delta4-oxidoreductase (reversible) (EC 1.3.1.3, 1.3.99.6), encoded by AKR1D1.
- 4-androstene-3,17-dione + 2 H+ + O2 -> 19-hydroxyandrostenedione + H2O in the cytosol. 19-hydroxyandrostenedione,NADPH---hemoprotein reductase:oxygen 19-oxidoreductase (EC 1.14.14.1), encoded by CYP3A43.
- 19-hydroxyandrostenedione + 2 H+ + O2 -> 19-oxoandrostenedione + 2 H2O in the cytosol. MAR02033_EXP_1 (EC 1.14.14.1), encoded by CYP3A43.
- 19-oxoandrostenedione + NADPH + O2 -> estrone + formate + H2O + NADP+ in the cytosol. 19-oxoandrostenedione,NADPH---hemoprotein reductase:oxygen oxidoreductase (aromatizing, formate-forming) (EC 1.14.14.1), encoded by CYP3A43.
- estrone + H+ + NADPH -> estradiol-17beta + NADP+ in the cytosol. Estradiol-17beta:NADP+ 17-oxidoreductase (EC 1.1.1.62), encoded by HSD17B6.
- estrone + H+ + NADPH -> estradiol-17beta + NADP+ in the cytosol. Estradiol-17beta:NADP+ 17-oxidoreductase (EC 1.1.1.62), encoded by HSD17B2.
- estrone + H+ + NADPH -> estradiol-17beta + NADP+ in the cytosol. Estradiol-17beta:NADP+ 17-oxidoreductase (EC 1.1.1.62), encoded by HSD17B1.
- estrone + H+ + NADPH -> estradiol-17beta + NADP+ in the cytosol. Estradiol-17beta:NADP+ 17-oxidoreductase (EC 1.1.1.62), encoded by HSD17B7.
- estrone + H+ + NADPH -> estradiol-17beta + NADP+ in the cytosol. Estradiol-17beta:NADP+ 17-oxidoreductase (EC 1.1.1.62), encoded by HSD17B12.
- estrone + H+ + NADPH -> estradiol-17beta + NADP+ in the cytosol. Estradiol-17beta:NADP+ 17-oxidoreductase (EC 1.1.1.62), encoded by HSD17B11.
- estrone + H+ + NADPH -> estradiol-17beta + NADP+ in the cytosol. Estradiol-17beta:NADP+ 17-oxidoreductase (EC 1.1.1.62), encoded by HSD17B8.
- estrone + PAPS -> estrone 3-sulfate + H+ + PAP in the cytosol. 3'-Phosphoadenylylsulfate:estrone 3-sulfotransferase (EC 2.8.2.4), encoded by SULT1E1.
- estrone 3-sulfate + H2O -> estrone + H+ + sulfate in the cytosol. Estrone 3-sulfate sulfohydrolase (EC 3.1.6.1, 3.1.6.2), encoded by ARSD.
- estrone + PAPS -> estrone 3-sulfate + H+ + PAP in the cytosol. 3'-Phosphoadenylylsulfate:estrone 3-sulfotransferase (EC 2.8.2.4), encoded by SULT1A1.
- estrone 3-sulfate + H2O -> estrone + H+ + sulfate in the cytosol. Estrone 3-sulfate sulfohydrolase (EC 3.1.6.1, 3.1.6.2), encoded by STS.
- estrone + PAPS -> estrone 3-sulfate + H+ + PAP in the cytosol. 3'-Phosphoadenylylsulfate:estrone 3-sulfotransferase (EC 2.8.2.4), encoded by SULT1A3.
- estrone 3-sulfate + H2O -> estrone + H+ + sulfate in the cytosol. Estrone 3-sulfate sulfohydrolase (EC 3.1.6.1, 3.1.6.2), encoded by ARSL.
- estrone + H+ + NADPH + O2 -> 4-hydroxyestrone + H2O + NADP+ in the cytosol. MAR02049 (EC 1.14.13.67), encoded by CYP3A4.
- 4-hydroxyestrone + SAM -> 4-methoxyestrone + H+ + SAH in the cytosol. MAR02052_EXP_1 (EC 2.1.1.6), encoded by COMT.
- 4-methoxyestrone + H+ + SAH -> 4-hydroxyestrone + SAM in the cytosol. (reversible) (EC 2.1.1.6), encoded by COMT.
- 4-hydroxyestrone + SAM -> 4-methoxyestrone + H+ + SAH in the cytosol. MAR02052_EXP_2 (EC 2.1.1.6), encoded by LRRC51.
- 4-methoxyestrone + H+ + SAH -> 4-hydroxyestrone + SAM in the cytosol. (reversible) (EC 2.1.1.6), encoded by LRRC51.
- 4-hydroxyestrone + H+ + H2O2 -> estrone-3,4-semiquinone + 2 H2O in the cytosol. MAR02076_EXP_1 (EC 1.11.1.7, 1.11.1.8, 1.11.2.2), encoded by MPO.
- estrone-3,4-semiquinone + 2 H2O -> 4-hydroxyestrone + H+ + H2O2 in the cytosol. (reversible) (EC 1.11.1.7, 1.11.1.8, 1.11.2.2), encoded by MPO.
- 4-hydroxyestrone + H+ + H2O2 -> estrone-3,4-semiquinone + 2 H2O in the cytosol. MAR02076_EXP_2 (EC 1.11.1.7, 1.11.1.8, 1.11.2.2), encoded by TPO.
- estrone-3,4-semiquinone + 2 H2O -> 4-hydroxyestrone + H+ + H2O2 in the cytosol. (reversible) (EC 1.11.1.7, 1.11.1.8, 1.11.2.2), encoded by TPO.
- 4-hydroxyestrone + H+ + H2O2 -> estrone-3,4-semiquinone + 2 H2O in the cytosol. MAR02076_EXP_3 (EC 1.11.1.7, 1.11.1.8, 1.11.2.2), encoded by PRDX6.
- estrone-3,4-semiquinone + 2 H2O -> 4-hydroxyestrone + H+ + H2O2 in the cytosol. (reversible) (EC 1.11.1.7, 1.11.1.8, 1.11.2.2), encoded by PRDX6.
- 4-hydroxyestrone + H+ + H2O2 -> estrone-3,4-semiquinone + 2 H2O in the cytosol. MAR02076_EXP_4 (EC 1.11.1.7, 1.11.1.8, 1.11.2.2), encoded by EPX.
- estrone-3,4-semiquinone + 2 H2O -> 4-hydroxyestrone + H+ + H2O2 in the cytosol. (reversible) (EC 1.11.1.7, 1.11.1.8, 1.11.2.2), encoded by EPX.
- 4-hydroxyestrone + H+ + H2O2 -> estrone-3,4-semiquinone + 2 H2O in the cytosol. MAR02076_EXP_5 (EC 1.11.1.7, 1.11.1.8, 1.11.2.2), encoded by LPO.
- estrone-3,4-semiquinone + 2 H2O -> 4-hydroxyestrone + H+ + H2O2 in the cytosol. (reversible) (EC 1.11.1.7, 1.11.1.8, 1.11.2.2), encoded by LPO.
- estrone-3,4-semiquinone + O2 -> estrone-3,4-quinone + H+ + O2- in the cytosol. MAR02079, no gene assigned.
- estrone + H+ + NADPH + O2 -> 16alpha-hydroxyestrone + H2O + NADP+ in the cytosol. MAR02053_EXP_1 (EC 1.14.14.1), encoded by CYP3A43.
- estrone + H+ + NADPH + O2 -> 16alpha-hydroxyestrone + H2O + NADP+ in the cytosol. MAR02053_EXP_10 (EC 1.14.14.1), encoded by CYP2C8.
- estrone + H+ + NADPH + O2 -> 16alpha-hydroxyestrone + H2O + NADP+ in the cytosol. MAR02053_EXP_11 (EC 1.14.14.1), encoded by CYP1A1.
- estrone + H+ + NADPH + O2 -> 16alpha-hydroxyestrone + H2O + NADP+ in the cytosol. MAR02053_EXP_12 (EC 1.14.14.1), encoded by CYP1A2.
- estrone + H+ + NADPH + O2 -> 16alpha-hydroxyestrone + H2O + NADP+ in the cytosol. MAR02053_EXP_13 (EC 1.14.14.1), encoded by CYP4B1.
- estrone + H+ + NADPH + O2 -> 16alpha-hydroxyestrone + H2O + NADP+ in the cytosol. MAR02053_EXP_14 (EC 1.14.14.1), encoded by CYP2U1.
- estrone + H+ + NADPH + O2 -> 16alpha-hydroxyestrone + H2O + NADP+ in the cytosol. MAR02053_EXP_15 (EC 1.14.14.1), encoded by CYP3A4.
- estrone + H+ + NADPH + O2 -> 16alpha-hydroxyestrone + H2O + NADP+ in the cytosol. MAR02053_EXP_16 (EC 1.14.14.1), encoded by CYP3A7.
- estrone + H+ + NADPH + O2 -> 16alpha-hydroxyestrone + H2O + NADP+ in the cytosol. MAR02053_EXP_17 (EC 1.14.14.1), encoded by CYP2C19.
- estrone + H+ + NADPH + O2 -> 16alpha-hydroxyestrone + H2O + NADP+ in the cytosol. MAR02053_EXP_18 (EC 1.14.14.1), encoded by CYP2S1.
- estrone + H+ + NADPH + O2 -> 16alpha-hydroxyestrone + H2O + NADP+ in the cytosol. MAR02053_EXP_19 (EC 1.14.14.1), encoded by CYP4F11.
- estrone + H+ + NADPH + O2 -> 16alpha-hydroxyestrone + H2O + NADP+ in the cytosol. MAR02053_EXP_2 (EC 1.14.14.1), encoded by CYP2D6.
- estrone + H+ + NADPH + O2 -> 16alpha-hydroxyestrone + H2O + NADP+ in the cytosol. MAR02053_EXP_20 (EC 1.14.14.1), encoded by CYP4Z1.
- estrone + H+ + NADPH + O2 -> 16alpha-hydroxyestrone + H2O + NADP+ in the cytosol. MAR02053_EXP_21 (EC 1.14.14.1), encoded by CYP4F12.
- estrone + H+ + NADPH + O2 -> 16alpha-hydroxyestrone + H2O + NADP+ in the cytosol. MAR02053_EXP_22 (EC 1.14.14.1), encoded by CYP4X1.
- estrone + H+ + NADPH + O2 -> 16alpha-hydroxyestrone + H2O + NADP+ in the cytosol. MAR02053_EXP_23 (EC 1.14.14.1), encoded by CYP4F8.
- estrone + H+ + NADPH + O2 -> 16alpha-hydroxyestrone + H2O + NADP+ in the cytosol. MAR02053_EXP_24 (EC 1.14.14.1), encoded by CYP2B6.
- estrone + H+ + NADPH + O2 -> 16alpha-hydroxyestrone + H2O + NADP+ in the cytosol. MAR02053_EXP_25 (EC 1.14.14.1), encoded by CYP2F1.
- estrone + H+ + NADPH + O2 -> 16alpha-hydroxyestrone + H2O + NADP+ in the cytosol. MAR02053_EXP_26 (EC 1.14.14.1), encoded by CYP2A13.
- estrone + H+ + NADPH + O2 -> 16alpha-hydroxyestrone + H2O + NADP+ in the cytosol. MAR02053_EXP_27 (EC 1.14.14.1), encoded by CYP2A7.
- estrone + H+ + NADPH + O2 -> 16alpha-hydroxyestrone + H2O + NADP+ in the cytosol. MAR02053_EXP_28 (EC 1.14.14.1), encoded by CYP2A6.
- estrone + H+ + NADPH + O2 -> 16alpha-hydroxyestrone + H2O + NADP+ in the cytosol. MAR02053_EXP_3 (EC 1.14.14.1), encoded by CYP3A5.
- estrone + H+ + NADPH + O2 -> 16alpha-hydroxyestrone + H2O + NADP+ in the cytosol. MAR02053_EXP_4 (EC 1.14.14.1), encoded by CYP2C18.
- estrone + H+ + NADPH + O2 -> 16alpha-hydroxyestrone + H2O + NADP+ in the cytosol. MAR02053_EXP_5 (EC 1.14.14.1), encoded by CYP2E1.
- estrone + H+ + NADPH + O2 -> 16alpha-hydroxyestrone + H2O + NADP+ in the cytosol. MAR02053_EXP_6 (EC 1.14.14.1), encoded by CYP2J2.
- estrone + H+ + NADPH + O2 -> 16alpha-hydroxyestrone + H2O + NADP+ in the cytosol. MAR02053_EXP_7 (EC 1.14.14.1), encoded by CYP19A1.
- estrone + H+ + NADPH + O2 -> 16alpha-hydroxyestrone + H2O + NADP+ in the cytosol. MAR02053_EXP_8 (EC 1.14.14.1), encoded by CYP1B1.
- estrone + H+ + NADPH + O2 -> 16alpha-hydroxyestrone + H2O + NADP+ in the cytosol. MAR02053_EXP_9 (EC 1.14.14.1), encoded by CYP2C9.
- estrone + H+ + NADPH + O2 -> 2-hydroxyestrone + H2O + NADP+ in the cytosol. MAR02055 (EC 1.14.13.67), encoded by CYP3A4.
- 2-hydroxyestrone + SAM -> 2-methoxyestrone + H+ + SAH in the cytosol. S-adenosyl-L-methionine:2-Hydroxyestrone O-methyltransferase (EC 2.1.1.6), encoded by COMT.
- 2-methoxyestrone + H+ + SAH -> 2-hydroxyestrone + SAM in the cytosol. S-adenosyl-L-methionine:2-Hydroxyestrone O-methyltransferase (reversible) (EC 2.1.1.6), encoded by COMT.
- 2-hydroxyestrone + SAM -> 2-methoxyestrone + H+ + SAH in the cytosol. S-adenosyl-L-methionine:2-Hydroxyestrone O-methyltransferase (EC 2.1.1.6), encoded by LRRC51.
- 2-methoxyestrone + H+ + SAH -> 2-hydroxyestrone + SAM in the cytosol. S-adenosyl-L-methionine:2-Hydroxyestrone O-methyltransferase (reversible) (EC 2.1.1.6), encoded by LRRC51.
- 2-hydroxyestrone + SAM -> 2-hydroxy-3-methoxyestrone + H+ + SAH in the cytosol. (reversible) (EC 2.1.1.6), encoded by COMT.
- 2-hydroxy-3-methoxyestrone + H+ + SAH -> 2-hydroxyestrone + SAM in the cytosol. MAR02060_EXP_1 (EC 2.1.1.6), encoded by COMT.
- 2-hydroxyestrone + SAM -> 2-hydroxy-3-methoxyestrone + H+ + SAH in the cytosol. (reversible) (EC 2.1.1.6), encoded by LRRC51.
- 2-hydroxy-3-methoxyestrone + H+ + SAH -> 2-hydroxyestrone + SAM in the cytosol. MAR02060_EXP_2 (EC 2.1.1.6), encoded by LRRC51.
- 2-hydroxyestrone + H+ + H2O2 -> estrone-2,3-semiquinone + 2 H2O in the cytosol. MAR02061_EXP_1 (EC 1.11.1.7, 1.11.1.8, 1.11.2.2), encoded by MPO.
- estrone-2,3-semiquinone + 2 H2O -> 2-hydroxyestrone + H+ + H2O2 in the cytosol. (reversible) (EC 1.11.1.7, 1.11.1.8, 1.11.2.2), encoded by MPO.
- 2-hydroxyestrone + H+ + H2O2 -> estrone-2,3-semiquinone + 2 H2O in the cytosol. MAR02061_EXP_2 (EC 1.11.1.7, 1.11.1.8, 1.11.2.2), encoded by TPO.
- estrone-2,3-semiquinone + 2 H2O -> 2-hydroxyestrone + H+ + H2O2 in the cytosol. (reversible) (EC 1.11.1.7, 1.11.1.8, 1.11.2.2), encoded by TPO.
- 2-hydroxyestrone + H+ + H2O2 -> estrone-2,3-semiquinone + 2 H2O in the cytosol. MAR02061_EXP_3 (EC 1.11.1.7, 1.11.1.8, 1.11.2.2), encoded by PRDX6.
- estrone-2,3-semiquinone + 2 H2O -> 2-hydroxyestrone + H+ + H2O2 in the cytosol. (reversible) (EC 1.11.1.7, 1.11.1.8, 1.11.2.2), encoded by PRDX6.
- 2-hydroxyestrone + H+ + H2O2 -> estrone-2,3-semiquinone + 2 H2O in the cytosol. MAR02061_EXP_4 (EC 1.11.1.7, 1.11.1.8, 1.11.2.2), encoded by EPX.
- estrone-2,3-semiquinone + 2 H2O -> 2-hydroxyestrone + H+ + H2O2 in the cytosol. (reversible) (EC 1.11.1.7, 1.11.1.8, 1.11.2.2), encoded by EPX.
- 2-hydroxyestrone + H+ + H2O2 -> estrone-2,3-semiquinone + 2 H2O in the cytosol. MAR02061_EXP_5 (EC 1.11.1.7, 1.11.1.8, 1.11.2.2), encoded by LPO.
- estrone-2,3-semiquinone + 2 H2O -> 2-hydroxyestrone + H+ + H2O2 in the cytosol. (reversible) (EC 1.11.1.7, 1.11.1.8, 1.11.2.2), encoded by LPO.
- estrone-2,3-semiquinone + O2 -> estrone-2,3-quinone + H+ + O2- in the cytosol. MAR02064, no gene assigned.
- 19-oxoandrostenedione + NADPH + O2 -> estrone + formate + H2O + NADP+ in the cytosol. 19-oxoandrostenedione,NADPH---hemoprotein reductase:oxygen oxidoreductase (aromatizing, formate-forming) (EC 1.14.14.1), encoded by CYP2C8.
- 19-oxoandrostenedione + NADPH + O2 -> estrone + formate + H2O + NADP+ in the cytosol. 19-oxoandrostenedione,NADPH---hemoprotein reductase:oxygen oxidoreductase (aromatizing, formate-forming) (EC 1.14.14.1), encoded by CYP1A1.
- 19-oxoandrostenedione + NADPH + O2 -> estrone + formate + H2O + NADP+ in the cytosol. 19-oxoandrostenedione,NADPH---hemoprotein reductase:oxygen oxidoreductase (aromatizing, formate-forming) (EC 1.14.14.1), encoded by CYP1A2.
- 19-oxoandrostenedione + NADPH + O2 -> estrone + formate + H2O + NADP+ in the cytosol. 19-oxoandrostenedione,NADPH---hemoprotein reductase:oxygen oxidoreductase (aromatizing, formate-forming) (EC 1.14.14.1), encoded by CYP4B1.
- 19-oxoandrostenedione + NADPH + O2 -> estrone + formate + H2O + NADP+ in the cytosol. 19-oxoandrostenedione,NADPH---hemoprotein reductase:oxygen oxidoreductase (aromatizing, formate-forming) (EC 1.14.14.1), encoded by CYP2U1.
- 19-oxoandrostenedione + NADPH + O2 -> estrone + formate + H2O + NADP+ in the cytosol. 19-oxoandrostenedione,NADPH---hemoprotein reductase:oxygen oxidoreductase (aromatizing, formate-forming) (EC 1.14.14.1), encoded by CYP3A4.
- 19-oxoandrostenedione + NADPH + O2 -> estrone + formate + H2O + NADP+ in the cytosol. 19-oxoandrostenedione,NADPH---hemoprotein reductase:oxygen oxidoreductase (aromatizing, formate-forming) (EC 1.14.14.1), encoded by CYP3A7.
- 19-oxoandrostenedione + NADPH + O2 -> estrone + formate + H2O + NADP+ in the cytosol. 19-oxoandrostenedione,NADPH---hemoprotein reductase:oxygen oxidoreductase (aromatizing, formate-forming) (EC 1.14.14.1), encoded by CYP2C19.
- 19-oxoandrostenedione + NADPH + O2 -> estrone + formate + H2O + NADP+ in the cytosol. 19-oxoandrostenedione,NADPH---hemoprotein reductase:oxygen oxidoreductase (aromatizing, formate-forming) (EC 1.14.14.1), encoded by CYP2S1.
- 19-oxoandrostenedione + NADPH + O2 -> estrone + formate + H2O + NADP+ in the cytosol. 19-oxoandrostenedione,NADPH---hemoprotein reductase:oxygen oxidoreductase (aromatizing, formate-forming) (EC 1.14.14.1), encoded by CYP4F11.
- 19-oxoandrostenedione + NADPH + O2 -> estrone + formate + H2O + NADP+ in the cytosol. 19-oxoandrostenedione,NADPH---hemoprotein reductase:oxygen oxidoreductase (aromatizing, formate-forming) (EC 1.14.14.1), encoded by CYP2D6.
- 19-oxoandrostenedione + NADPH + O2 -> estrone + formate + H2O + NADP+ in the cytosol. 19-oxoandrostenedione,NADPH---hemoprotein reductase:oxygen oxidoreductase (aromatizing, formate-forming) (EC 1.14.14.1), encoded by CYP4Z1.
- 19-oxoandrostenedione + NADPH + O2 -> estrone + formate + H2O + NADP+ in the cytosol. 19-oxoandrostenedione,NADPH---hemoprotein reductase:oxygen oxidoreductase (aromatizing, formate-forming) (EC 1.14.14.1), encoded by CYP4F12.
- 19-oxoandrostenedione + NADPH + O2 -> estrone + formate + H2O + NADP+ in the cytosol. 19-oxoandrostenedione,NADPH---hemoprotein reductase:oxygen oxidoreductase (aromatizing, formate-forming) (EC 1.14.14.1), encoded by CYP4X1.
- 19-oxoandrostenedione + NADPH + O2 -> estrone + formate + H2O + NADP+ in the cytosol. 19-oxoandrostenedione,NADPH---hemoprotein reductase:oxygen oxidoreductase (aromatizing, formate-forming) (EC 1.14.14.1), encoded by CYP4F8.
- 19-oxoandrostenedione + NADPH + O2 -> estrone + formate + H2O + NADP+ in the cytosol. 19-oxoandrostenedione,NADPH---hemoprotein reductase:oxygen oxidoreductase (aromatizing, formate-forming) (EC 1.14.14.1), encoded by CYP2B6.
- 19-oxoandrostenedione + NADPH + O2 -> estrone + formate + H2O + NADP+ in the cytosol. 19-oxoandrostenedione,NADPH---hemoprotein reductase:oxygen oxidoreductase (aromatizing, formate-forming) (EC 1.14.14.1), encoded by CYP2F1.
- 19-oxoandrostenedione + NADPH + O2 -> estrone + formate + H2O + NADP+ in the cytosol. 19-oxoandrostenedione,NADPH---hemoprotein reductase:oxygen oxidoreductase (aromatizing, formate-forming) (EC 1.14.14.1), encoded by CYP2A13.
- 19-oxoandrostenedione + NADPH + O2 -> estrone + formate + H2O + NADP+ in the cytosol. 19-oxoandrostenedione,NADPH---hemoprotein reductase:oxygen oxidoreductase (aromatizing, formate-forming) (EC 1.14.14.1), encoded by CYP2A7.
- 19-oxoandrostenedione + NADPH + O2 -> estrone + formate + H2O + NADP+ in the cytosol. 19-oxoandrostenedione,NADPH---hemoprotein reductase:oxygen oxidoreductase (aromatizing, formate-forming) (EC 1.14.14.1), encoded by CYP2A6.
- 19-oxoandrostenedione + NADPH + O2 -> estrone + formate + H2O + NADP+ in the cytosol. 19-oxoandrostenedione,NADPH---hemoprotein reductase:oxygen oxidoreductase (aromatizing, formate-forming) (EC 1.14.14.1), encoded by CYP3A5.
- 19-oxoandrostenedione + NADPH + O2 -> estrone + formate + H2O + NADP+ in the cytosol. 19-oxoandrostenedione,NADPH---hemoprotein reductase:oxygen oxidoreductase (aromatizing, formate-forming) (EC 1.14.14.1), encoded by CYP2C18.
- 19-oxoandrostenedione + NADPH + O2 -> estrone + formate + H2O + NADP+ in the cytosol. 19-oxoandrostenedione,NADPH---hemoprotein reductase:oxygen oxidoreductase (aromatizing, formate-forming) (EC 1.14.14.1), encoded by CYP2E1.
- 19-oxoandrostenedione + NADPH + O2 -> estrone + formate + H2O + NADP+ in the cytosol. 19-oxoandrostenedione,NADPH---hemoprotein reductase:oxygen oxidoreductase (aromatizing, formate-forming) (EC 1.14.14.1), encoded by CYP2J2.
- 19-oxoandrostenedione + NADPH + O2 -> estrone + formate + H2O + NADP+ in the cytosol. 19-oxoandrostenedione,NADPH---hemoprotein reductase:oxygen oxidoreductase (aromatizing, formate-forming) (EC 1.14.14.1), encoded by CYP19A1.
- 19-oxoandrostenedione + NADPH + O2 -> estrone + formate + H2O + NADP+ in the cytosol. 19-oxoandrostenedione,NADPH---hemoprotein reductase:oxygen oxidoreductase (aromatizing, formate-forming) (EC 1.14.14.1), encoded by CYP1B1.
- 19-oxoandrostenedione + NADPH + O2 -> estrone + formate + H2O + NADP+ in the cytosol. 19-oxoandrostenedione,NADPH---hemoprotein reductase:oxygen oxidoreductase (aromatizing, formate-forming) (EC 1.14.14.1), encoded by CYP2C9.
- 19-hydroxyandrostenedione + 2 H+ + O2 -> 19-oxoandrostenedione + 2 H2O in the cytosol. MAR02033_EXP_10 (EC 1.14.14.1), encoded by CYP2C8.
- 19-hydroxyandrostenedione + 2 H+ + O2 -> 19-oxoandrostenedione + 2 H2O in the cytosol. MAR02033_EXP_11 (EC 1.14.14.1), encoded by CYP1A1.
- 19-hydroxyandrostenedione + 2 H+ + O2 -> 19-oxoandrostenedione + 2 H2O in the cytosol. MAR02033_EXP_12 (EC 1.14.14.1), encoded by CYP1A2.
- 19-hydroxyandrostenedione + 2 H+ + O2 -> 19-oxoandrostenedione + 2 H2O in the cytosol. MAR02033_EXP_13 (EC 1.14.14.1), encoded by CYP4B1.
- 19-hydroxyandrostenedione + 2 H+ + O2 -> 19-oxoandrostenedione + 2 H2O in the cytosol. MAR02033_EXP_14 (EC 1.14.14.1), encoded by CYP2U1.
- 19-hydroxyandrostenedione + 2 H+ + O2 -> 19-oxoandrostenedione + 2 H2O in the cytosol. MAR02033_EXP_15 (EC 1.14.14.1), encoded by CYP3A4.
- 19-hydroxyandrostenedione + 2 H+ + O2 -> 19-oxoandrostenedione + 2 H2O in the cytosol. MAR02033_EXP_16 (EC 1.14.14.1), encoded by CYP3A7.
- 19-hydroxyandrostenedione + 2 H+ + O2 -> 19-oxoandrostenedione + 2 H2O in the cytosol. MAR02033_EXP_17 (EC 1.14.14.1), encoded by CYP2C19.
- 19-hydroxyandrostenedione + 2 H+ + O2 -> 19-oxoandrostenedione + 2 H2O in the cytosol. MAR02033_EXP_18 (EC 1.14.14.1), encoded by CYP2S1.
- 19-hydroxyandrostenedione + 2 H+ + O2 -> 19-oxoandrostenedione + 2 H2O in the cytosol. MAR02033_EXP_19 (EC 1.14.14.1), encoded by CYP4F11.
- 19-hydroxyandrostenedione + 2 H+ + O2 -> 19-oxoandrostenedione + 2 H2O in the cytosol. MAR02033_EXP_2 (EC 1.14.14.1), encoded by CYP2D6.
- 19-hydroxyandrostenedione + 2 H+ + O2 -> 19-oxoandrostenedione + 2 H2O in the cytosol. MAR02033_EXP_20 (EC 1.14.14.1), encoded by CYP4Z1.
- 19-hydroxyandrostenedione + 2 H+ + O2 -> 19-oxoandrostenedione + 2 H2O in the cytosol. MAR02033_EXP_21 (EC 1.14.14.1), encoded by CYP4F12.
- 19-hydroxyandrostenedione + 2 H+ + O2 -> 19-oxoandrostenedione + 2 H2O in the cytosol. MAR02033_EXP_22 (EC 1.14.14.1), encoded by CYP4X1.
- 19-hydroxyandrostenedione + 2 H+ + O2 -> 19-oxoandrostenedione + 2 H2O in the cytosol. MAR02033_EXP_23 (EC 1.14.14.1), encoded by CYP4F8.
- 19-hydroxyandrostenedione + 2 H+ + O2 -> 19-oxoandrostenedione + 2 H2O in the cytosol. MAR02033_EXP_24 (EC 1.14.14.1), encoded by CYP2B6.
- 19-hydroxyandrostenedione + 2 H+ + O2 -> 19-oxoandrostenedione + 2 H2O in the cytosol. MAR02033_EXP_25 (EC 1.14.14.1), encoded by CYP2F1.
- 19-hydroxyandrostenedione + 2 H+ + O2 -> 19-oxoandrostenedione + 2 H2O in the cytosol. MAR02033_EXP_26 (EC 1.14.14.1), encoded by CYP2A13.
- 19-hydroxyandrostenedione + 2 H+ + O2 -> 19-oxoandrostenedione + 2 H2O in the cytosol. MAR02033_EXP_27 (EC 1.14.14.1), encoded by CYP2A7.
- 19-hydroxyandrostenedione + 2 H+ + O2 -> 19-oxoandrostenedione + 2 H2O in the cytosol. MAR02033_EXP_28 (EC 1.14.14.1), encoded by CYP2A6.
- 19-hydroxyandrostenedione + 2 H+ + O2 -> 19-oxoandrostenedione + 2 H2O in the cytosol. MAR02033_EXP_3 (EC 1.14.14.1), encoded by CYP3A5.
- 19-hydroxyandrostenedione + 2 H+ + O2 -> 19-oxoandrostenedione + 2 H2O in the cytosol. MAR02033_EXP_4 (EC 1.14.14.1), encoded by CYP2C18.
- 19-hydroxyandrostenedione + 2 H+ + O2 -> 19-oxoandrostenedione + 2 H2O in the cytosol. MAR02033_EXP_5 (EC 1.14.14.1), encoded by CYP2E1.
- 19-hydroxyandrostenedione + 2 H+ + O2 -> 19-oxoandrostenedione + 2 H2O in the cytosol. MAR02033_EXP_6 (EC 1.14.14.1), encoded by CYP2J2.
- 19-hydroxyandrostenedione + 2 H+ + O2 -> 19-oxoandrostenedione + 2 H2O in the cytosol. MAR02033_EXP_7 (EC 1.14.14.1), encoded by CYP19A1.
- 19-hydroxyandrostenedione + 2 H+ + O2 -> 19-oxoandrostenedione + 2 H2O in the cytosol. MAR02033_EXP_8 (EC 1.14.14.1), encoded by CYP1B1.
- 19-hydroxyandrostenedione + 2 H+ + O2 -> 19-oxoandrostenedione + 2 H2O in the cytosol. MAR02033_EXP_9 (EC 1.14.14.1), encoded by CYP2C9.
- 4-androstene-3,17-dione + 2 H+ + O2 -> 19-hydroxyandrostenedione + H2O in the cytosol. 19-hydroxyandrostenedione,NADPH---hemoprotein reductase:oxygen 19-oxidoreductase (EC 1.14.14.1), encoded by CYP2C8.
- 4-androstene-3,17-dione + 2 H+ + O2 -> 19-hydroxyandrostenedione + H2O in the cytosol. 19-hydroxyandrostenedione,NADPH---hemoprotein reductase:oxygen 19-oxidoreductase (EC 1.14.14.1), encoded by CYP1A1.
- 4-androstene-3,17-dione + 2 H+ + O2 -> 19-hydroxyandrostenedione + H2O in the cytosol. 19-hydroxyandrostenedione,NADPH---hemoprotein reductase:oxygen 19-oxidoreductase (EC 1.14.14.1), encoded by CYP1A2.
- 4-androstene-3,17-dione + 2 H+ + O2 -> 19-hydroxyandrostenedione + H2O in the cytosol. 19-hydroxyandrostenedione,NADPH---hemoprotein reductase:oxygen 19-oxidoreductase (EC 1.14.14.1), encoded by CYP4B1.
- 4-androstene-3,17-dione + 2 H+ + O2 -> 19-hydroxyandrostenedione + H2O in the cytosol. 19-hydroxyandrostenedione,NADPH---hemoprotein reductase:oxygen 19-oxidoreductase (EC 1.14.14.1), encoded by CYP2U1.
- 4-androstene-3,17-dione + 2 H+ + O2 -> 19-hydroxyandrostenedione + H2O in the cytosol. 19-hydroxyandrostenedione,NADPH---hemoprotein reductase:oxygen 19-oxidoreductase (EC 1.14.14.1), encoded by CYP3A4.
- 4-androstene-3,17-dione + 2 H+ + O2 -> 19-hydroxyandrostenedione + H2O in the cytosol. 19-hydroxyandrostenedione,NADPH---hemoprotein reductase:oxygen 19-oxidoreductase (EC 1.14.14.1), encoded by CYP3A7.
- 4-androstene-3,17-dione + 2 H+ + O2 -> 19-hydroxyandrostenedione + H2O in the cytosol. 19-hydroxyandrostenedione,NADPH---hemoprotein reductase:oxygen 19-oxidoreductase (EC 1.14.14.1), encoded by CYP2C19.
- 4-androstene-3,17-dione + 2 H+ + O2 -> 19-hydroxyandrostenedione + H2O in the cytosol. 19-hydroxyandrostenedione,NADPH---hemoprotein reductase:oxygen 19-oxidoreductase (EC 1.14.14.1), encoded by CYP2S1.
- 4-androstene-3,17-dione + 2 H+ + O2 -> 19-hydroxyandrostenedione + H2O in the cytosol. 19-hydroxyandrostenedione,NADPH---hemoprotein reductase:oxygen 19-oxidoreductase (EC 1.14.14.1), encoded by CYP4F11.
- 4-androstene-3,17-dione + 2 H+ + O2 -> 19-hydroxyandrostenedione + H2O in the cytosol. 19-hydroxyandrostenedione,NADPH---hemoprotein reductase:oxygen 19-oxidoreductase (EC 1.14.14.1), encoded by CYP2D6.
- 4-androstene-3,17-dione + 2 H+ + O2 -> 19-hydroxyandrostenedione + H2O in the cytosol. 19-hydroxyandrostenedione,NADPH---hemoprotein reductase:oxygen 19-oxidoreductase (EC 1.14.14.1), encoded by CYP4Z1.
- 4-androstene-3,17-dione + 2 H+ + O2 -> 19-hydroxyandrostenedione + H2O in the cytosol. 19-hydroxyandrostenedione,NADPH---hemoprotein reductase:oxygen 19-oxidoreductase (EC 1.14.14.1), encoded by CYP4F12.
- 4-androstene-3,17-dione + 2 H+ + O2 -> 19-hydroxyandrostenedione + H2O in the cytosol. 19-hydroxyandrostenedione,NADPH---hemoprotein reductase:oxygen 19-oxidoreductase (EC 1.14.14.1), encoded by CYP4X1.
- 4-androstene-3,17-dione + 2 H+ + O2 -> 19-hydroxyandrostenedione + H2O in the cytosol. 19-hydroxyandrostenedione,NADPH---hemoprotein reductase:oxygen 19-oxidoreductase (EC 1.14.14.1), encoded by CYP4F8.
- 4-androstene-3,17-dione + 2 H+ + O2 -> 19-hydroxyandrostenedione + H2O in the cytosol. 19-hydroxyandrostenedione,NADPH---hemoprotein reductase:oxygen 19-oxidoreductase (EC 1.14.14.1), encoded by CYP2B6.
- 4-androstene-3,17-dione + 2 H+ + O2 -> 19-hydroxyandrostenedione + H2O in the cytosol. 19-hydroxyandrostenedione,NADPH---hemoprotein reductase:oxygen 19-oxidoreductase (EC 1.14.14.1), encoded by CYP2F1.
- 4-androstene-3,17-dione + 2 H+ + O2 -> 19-hydroxyandrostenedione + H2O in the cytosol. 19-hydroxyandrostenedione,NADPH---hemoprotein reductase:oxygen 19-oxidoreductase (EC 1.14.14.1), encoded by CYP2A13.
- 4-androstene-3,17-dione + 2 H+ + O2 -> 19-hydroxyandrostenedione + H2O in the cytosol. 19-hydroxyandrostenedione,NADPH---hemoprotein reductase:oxygen 19-oxidoreductase (EC 1.14.14.1), encoded by CYP2A7.
- 4-androstene-3,17-dione + 2 H+ + O2 -> 19-hydroxyandrostenedione + H2O in the cytosol. 19-hydroxyandrostenedione,NADPH---hemoprotein reductase:oxygen 19-oxidoreductase (EC 1.14.14.1), encoded by CYP2A6.
- 4-androstene-3,17-dione + 2 H+ + O2 -> 19-hydroxyandrostenedione + H2O in the cytosol. 19-hydroxyandrostenedione,NADPH---hemoprotein reductase:oxygen 19-oxidoreductase (EC 1.14.14.1), encoded by CYP3A5.
- 4-androstene-3,17-dione + 2 H+ + O2 -> 19-hydroxyandrostenedione + H2O in the cytosol. 19-hydroxyandrostenedione,NADPH---hemoprotein reductase:oxygen 19-oxidoreductase (EC 1.14.14.1), encoded by CYP2C18.
- 4-androstene-3,17-dione + 2 H+ + O2 -> 19-hydroxyandrostenedione + H2O in the cytosol. 19-hydroxyandrostenedione,NADPH---hemoprotein reductase:oxygen 19-oxidoreductase (EC 1.14.14.1), encoded by CYP2E1.
- 4-androstene-3,17-dione + 2 H+ + O2 -> 19-hydroxyandrostenedione + H2O in the cytosol. 19-hydroxyandrostenedione,NADPH---hemoprotein reductase:oxygen 19-oxidoreductase (EC 1.14.14.1), encoded by CYP2J2.
- 4-androstene-3,17-dione + 2 H+ + O2 -> 19-hydroxyandrostenedione + H2O in the cytosol. 19-hydroxyandrostenedione,NADPH---hemoprotein reductase:oxygen 19-oxidoreductase (EC 1.14.14.1), encoded by CYP19A1.
- 4-androstene-3,17-dione + 2 H+ + O2 -> 19-hydroxyandrostenedione + H2O in the cytosol. 19-hydroxyandrostenedione,NADPH---hemoprotein reductase:oxygen 19-oxidoreductase (EC 1.14.14.1), encoded by CYP1B1.
- 4-androstene-3,17-dione + 2 H+ + O2 -> 19-hydroxyandrostenedione + H2O in the cytosol. 19-hydroxyandrostenedione,NADPH---hemoprotein reductase:oxygen 19-oxidoreductase (EC 1.14.14.1), encoded by CYP2C9.
- 4-androstene-3,17-dione + H+ + NADPH + O2 -> H2O + NADP+ + 19-Hydroxyandrost-4-Ene-3,17-Dione in the cytosol. Hydroxylation of Androst-4-Ene-3, 17-Dione (EC 1.14.14.1), encoded by CYP2D6.
- 5alpha-androstane-3,17-dione + H+ + NADH -> androsterone + NAD+ in the cytosol. Androsterone:NAD+ oxidoreductase (EC 1.1.1.209, 1.1.1.213, 1.1.1.50), encoded by AKR1C2.
- 5alpha-androstane-3,17-dione + H+ + NADH -> androsterone + NAD+ in the cytosol. Androsterone:NAD+ oxidoreductase (EC 1.1.1.209, 1.1.1.213, 1.1.1.50), encoded by AKR1C1.
- 5alpha-androstane-3,17-dione + H+ + NADH -> androsterone + NAD+ in the cytosol. Androsterone:NAD+ oxidoreductase (EC 1.1.1.209, 1.1.1.213, 1.1.1.50), encoded by AKR1C3.
- 5alpha-androstane-3,17-dione + H+ + NADH -> androsterone + NAD+ in the cytosol. Androsterone:NAD+ oxidoreductase (EC 1.1.1.209, 1.1.1.213, 1.1.1.50), encoded by AKR1C4.
- 5alpha-androstane-3,17-dione + H+ + NADPH -> androsterone + NADP+ in the cytosol. Androsterone:NADP+ oxidoreductase (EC 1.1.1.209, 1.1.1.213, 1.1.1.50), encoded by AKR1C2.
- 5alpha-androstane-3,17-dione + H+ + NADPH -> androsterone + NADP+ in the cytosol. Androsterone:NADP+ oxidoreductase (EC 1.1.1.209, 1.1.1.213, 1.1.1.50), encoded by AKR1C1.
- 5alpha-androstane-3,17-dione + H+ + NADPH -> androsterone + NADP+ in the cytosol. Androsterone:NADP+ oxidoreductase (EC 1.1.1.209, 1.1.1.213, 1.1.1.50), encoded by AKR1C3.
- 5alpha-androstane-3,17-dione + H+ + NADPH -> androsterone + NADP+ in the cytosol. Androsterone:NADP+ oxidoreductase (EC 1.1.1.209, 1.1.1.213, 1.1.1.50), encoded by AKR1C4.
- 5-androstene-3,17-dione + H+ + NAD+ -> 4-androstene-3,17-dione + NADH in the cytosol. MAR01970_EXP_2 (EC 5.3.3.1), encoded by HSD3B2.
- dehydroepiandrosterone + NAD+ -> 5-androstene-3,17-dione + H+ + NADH in the cytosol. dehydroepiandrosterone:NAD+ oxidoreductase (EC 1.1.1.145), encoded by HSD3B2.
- dehydroepiandrosterone + PAPS -> dehydroepiandrosterone sulfate + H+ + PAP in the cytosol. 3'-phosphoadenylylsulfate:alcohol sulfotransferase (EC 2.8.2.4), encoded by SULT1E1.
- dehydroepiandrosterone sulfate + H2O -> dehydroepiandrosterone + H+ + sulfate in the cytosol. 3beta-Hydroxyandrost-5-en-17-one 3-sulfate sulfohydrolase (EC 3.1.6.2), encoded by STS.
- 17alpha-hydroxypregnenolone + NADPH + O2 -> acetate + dehydroepiandrosterone + H2O + NADP+ in the cytosol. MAR01959_EXP_1 (EC 1.14.99.-), encoded by CYP17A1.
- 17alpha-hydroxypregnenolone + NADPH + O2 -> acetate + dehydroepiandrosterone + H2O + NADP+ in the cytosol. MAR01959_EXP_2 (EC 1.14.99.-), encoded by BCO2.
- 17alpha-hydroxypregnenolone + PAPS -> 17alpha-hydroxypregnenolone sulfate + H+ + PAP in the cytosol. MAR01962 (EC 2.8.2.2), encoded by SULT2B1.
- 17alpha-hydroxypregnenolone sulfate + H2O -> 17alpha-hydroxypregnenolone + H+ + sulfate in the cytosol. MAR01963 (EC 3.1.6.2), encoded by STS.
- 17alpha-hydroxypregnenolone + NAD+ -> H+ + NADH + pregn-5-ene-3,20-dione-17-ol in the cytosol. 17alpha-Hydroxypregnenolone:NAD+ 3-oxidoreductase (EC 1.1.1.145), encoded by HSD3B1.
- pregn-5-ene-3,20-dione-17-ol -> 17alpha-hydroxyprogesterone in the cytosol. MAR01983_EXP_1 (EC 5.3.3.1), encoded by HSD3B1.
- 17alpha-hydroxyprogesterone + NADPH + O2 -> 4-androstene-3,17-dione + acetate + H2O + NADP+ in the cytosol. MAR01985_EXP_1 (EC 1.14.99.-), encoded by CYP17A1.
- 17alpha-hydroxyprogesterone + NADPH + O2 -> 4-androstene-3,17-dione + acetate + H2O + NADP+ in the cytosol. MAR01985_EXP_2 (EC 1.14.99.-), encoded by BCO2.
- 17alpha-hydroxyprogesterone + H+ + NADPH + O2 -> 11-deoxycortisol + H2O + NADP+ in the cytosol. MAR01988 (EC 1.14.99.10), encoded by CYP21A2.
- 17alpha-hydroxyprogesterone + H+ + NADPH + O2 -> 21-deoxycortisol + H2O + NADP+ in the cytosol. steroid,reduced-adrenal-ferredoxin:oxygen oxidoreductase (11-hydroxylating) (EC 1.14.15.4), encoded by CYP11B1.
- 21-deoxycortisol + H2O + NADP+ -> 11beta-hydroxyprogesterone + H+ + NADPH + O2 in the cytosol. 11beta-hydroxyprogesterone,NADPH-hemoprotein reductase:oxygen oxidoreductase (17alpha-hydroxylating) (EC 1.14.99.9), encoded by CYP17A1.
- 11beta-hydroxyprogesterone + H+ + NADPH + O2 -> corticosterone + H2O + NADP+ in the cytosol. 11beta-hydroxyprogesterone,NADPH-hemoprotein reductase:oxygen oxidoreductase (21-hydroxylating) (EC 1.14.99.10), encoded by CYP21A2.
- 17alpha-hydroxyprogesterone + H+ + NADPH + O2 -> 21-deoxycortisol + H2O + NADP+ in the cytosol. steroid,reduced-adrenal-ferredoxin:oxygen oxidoreductase (11-hydroxylating) (EC 1.14.15.4), encoded by CYP11B2.
- pregn-5-ene-3,20-dione-17-ol -> 17alpha-hydroxyprogesterone in the cytosol. MAR01983_EXP_2 (EC 5.3.3.1), encoded by HSD3B2.
- 17alpha-hydroxypregnenolone + NAD+ -> H+ + NADH + pregn-5-ene-3,20-dione-17-ol in the cytosol. 17alpha-Hydroxypregnenolone:NAD+ 3-oxidoreductase (EC 1.1.1.145), encoded by HSD3B2.
- 17alpha-hydroxypregnenolone + NAD+ -> 17alpha-hydroxyprogesterone + H+ + NADH in the cytosol. 17alpha-Hydroxypregnenolone:NAD+ 3-oxidoreductase (EC 5.3.3.1), encoded by HSD3B1.
- 17alpha-hydroxypregnenolone + NAD+ -> 17alpha-hydroxyprogesterone + H+ + NADH in the cytosol. 17alpha-Hydroxypregnenolone:NAD+ 3-oxidoreductase (EC 5.3.3.1), encoded by HSD3B2.
- NAD+ + pregnenolone -> H+ + NADH + pregn-5-ene-3,20-dione in the cytosol. Pregnenolone:NAD+ 3-oxidoreductase (EC 1.1.1.145), encoded by HSD3B1.
- pregn-5-ene-3,20-dione -> progesterone in the cytosol. MAR01980_EXP_1 (EC 5.3.3.1), encoded by HSD3B1.
- H+ + NADPH + O2 + progesterone -> 17alpha-hydroxyprogesterone + H2O + NADP+ in the cytosol. MAR01981 (EC 1.14.99.9), encoded by CYP17A1.
- H+ + NADPH + O2 + progesterone -> 11beta-hydroxyprogesterone + H2O + NADP+ in the cytosol. progesterone,reduced ferredoxin:oxygen oxidoreductase (11-hydroxylating) (EC 1.14.15.4), encoded by CYP11B1.
- H+ + NADPH + O2 + progesterone -> 11beta-hydroxyprogesterone + H2O + NADP+ in the cytosol. progesterone,reduced ferredoxin:oxygen oxidoreductase (11-hydroxylating) (EC 1.14.15.4), encoded by CYP11B2.
- H+ + NADPH + progesterone -> 5alpha-pregnane-3,20-dione + NADP+ in the cytosol. 5alpha-pregnane-3,20-dione:NADP+ delta4-oxidoreductase (reversible) (EC 1.3.1.30), encoded by SRD5A3.
- 5alpha-pregnane-3,20-dione + NADP+ -> H+ + NADPH + progesterone in the cytosol. 5alpha-pregnane-3,20-dione:NADP+ delta4-oxidoreductase (EC 1.3.1.30), encoded by SRD5A3.
- H+ + NADPH + progesterone -> 5alpha-pregnane-3,20-dione + NADP+ in the cytosol. 5alpha-pregnane-3,20-dione:NADP+ delta4-oxidoreductase (reversible) (EC 1.3.1.30), encoded by SRD5A1.
- 5alpha-pregnane-3,20-dione + NADP+ -> H+ + NADPH + progesterone in the cytosol. 5alpha-pregnane-3,20-dione:NADP+ delta4-oxidoreductase (EC 1.3.1.30), encoded by SRD5A1.
- H+ + NADPH + progesterone -> 5alpha-pregnane-3,20-dione + NADP+ in the cytosol. 5alpha-pregnane-3,20-dione:NADP+ delta4-oxidoreductase (reversible) (EC 1.3.1.30), encoded by SRD5A2.
- 5alpha-pregnane-3,20-dione + NADP+ -> H+ + NADPH + progesterone in the cytosol. 5alpha-pregnane-3,20-dione:NADP+ delta4-oxidoreductase (EC 1.3.1.30), encoded by SRD5A2.
- H+ + NADPH + O2 + progesterone -> 11-deoxycorticosterone + H2O + NADP+ in the cytosol. MAR02007 (EC 1.14.99.10), encoded by CYP21A2.
- H+ + NADPH + progesterone -> 20alpha-hydroxy-4-pregnen-3-one + NADP+ in the cytosol. 20alpha-Hydroxy-4-pregnen-3-one:NADP+ 20-oxidoreductase, encoded by AKR1C1.
- 20alpha-hydroxy-4-pregnen-3-one + NAD+ -> H+ + NADH + progesterone in the cytosol. 20alpha-Hydroxy-4-pregnen-3-one:NAD+ 20-oxidoreductase, encoded by AKR1C1.
- 5alpha-pregnane-3,20-dione + H+ + NADPH -> 3alpha-hydroxy-5alpha-pregnan-20-one + NADP+ in the cytosol. 3alpha-hydroxy-5alpha-pregnan-20-one:NADP+ 3-oxidoreductase (A-specific) (reversible) (EC 1.1.1.213), encoded by AKR1C2.
- 3alpha-hydroxy-5alpha-pregnan-20-one + NADP+ -> 5alpha-pregnane-3,20-dione + H+ + NADPH in the cytosol. 3alpha-hydroxy-5alpha-pregnan-20-one:NADP+ 3-oxidoreductase (A-specific) (EC 1.1.1.213), encoded by AKR1C2.
- 5alpha-pregnane-3,20-dione + H+ + NADPH -> 3alpha-hydroxy-5alpha-pregnan-20-one + NADP+ in the cytosol. 3alpha-hydroxy-5alpha-pregnan-20-one:NADP+ 3-oxidoreductase (A-specific) (reversible) (EC 1.1.1.213), encoded by AKR1C1.
- 3alpha-hydroxy-5alpha-pregnan-20-one + NADP+ -> 5alpha-pregnane-3,20-dione + H+ + NADPH in the cytosol. 3alpha-hydroxy-5alpha-pregnan-20-one:NADP+ 3-oxidoreductase (A-specific) (EC 1.1.1.213), encoded by AKR1C1.
- 5alpha-pregnane-3,20-dione + H+ + NADPH -> 3alpha-hydroxy-5alpha-pregnan-20-one + NADP+ in the cytosol. 3alpha-hydroxy-5alpha-pregnan-20-one:NADP+ 3-oxidoreductase (A-specific) (reversible) (EC 1.1.1.213), encoded by AKR1C3.
- 3alpha-hydroxy-5alpha-pregnan-20-one + NADP+ -> 5alpha-pregnane-3,20-dione + H+ + NADPH in the cytosol. 3alpha-hydroxy-5alpha-pregnan-20-one:NADP+ 3-oxidoreductase (A-specific) (EC 1.1.1.213), encoded by AKR1C3.
- 5alpha-pregnane-3,20-dione + H+ + NADPH -> 3alpha-hydroxy-5alpha-pregnan-20-one + NADP+ in the cytosol. 3alpha-hydroxy-5alpha-pregnan-20-one:NADP+ 3-oxidoreductase (A-specific) (reversible) (EC 1.1.1.213), encoded by AKR1C4.
- 3alpha-hydroxy-5alpha-pregnan-20-one + NADP+ -> 5alpha-pregnane-3,20-dione + H+ + NADPH in the cytosol. 3alpha-hydroxy-5alpha-pregnan-20-one:NADP+ 3-oxidoreductase (A-specific) (EC 1.1.1.213), encoded by AKR1C4.
- 5alpha-pregnane-3,20-dione + H+ + NADH -> allopregnanolone + NAD+ in the cytosol. MAR02004 (EC 1.1.1.50), encoded by AKR1C4.
- allopregnanolone + NAD+ -> 5alpha-pregnane-3,20-dione + H+ + NADH in the cytosol. (reversible) (EC 1.1.1.50), encoded by AKR1C4.
- allopregnanolone + H+ + NADH + O2 -> 21-hydroxyallopregnanolone + H2O + NAD+ in the cytosol. MAR02005 (EC 1.14.99.10), encoded by CYP21A2.
- pregn-5-ene-3,20-dione -> progesterone in the cytosol. MAR01980_EXP_2 (EC 5.3.3.1), encoded by HSD3B2.
- NAD+ + pregnenolone -> H+ + NADH + pregn-5-ene-3,20-dione in the cytosol. Pregnenolone:NAD+ 3-oxidoreductase (EC 1.1.1.145), encoded by HSD3B2.
- NAD+ + pregnenolone -> H+ + NADH + progesterone in the cytosol. Pregnenolone:NAD+ 3-oxidoreductase (EC 5.3.3.1), encoded by HSD3B1.
- NAD+ + pregnenolone -> H+ + NADH + progesterone in the cytosol. Pregnenolone:NAD+ 3-oxidoreductase (EC 5.3.3.1), encoded by HSD3B2.